One subsystem of AGORA2 Providencia alcalifaciens DSM 30120, a genome-scale metabolic model of Providencia alcalifaciens DSM 30120, version 2.01: 24 reactions and 19 genes.
Reactions are grouped by the subsystem they have in other AGORA2 strains.

1. Carbamoyl-Phosphate Synthase (Glutamine-Hydrolysing), EC 6.3.5.5
   2 ATP + L-glutamine + H2O + Bicarbonate -> 2 ADP + Carbamoyl phosphate + L-glutamate + 2 H+ + phosphate  (cytoplasm)
   Genes: 520999.6.163_4.peg or 520999.6.164_1.peg

2. aspartate carbamoyltransferase, EC 2.1.3.2
   L-aspartate + Carbamoyl phosphate -> N-Carbamoyl-L-aspartate + H+ + phosphate  (cytoplasm)
   Genes: 520999.6.876_5.peg

3. Dihydroorotase, EC 3.5.2.3
   (S)-dihydroorotate + H2O <-> N-Carbamoyl-L-aspartate + H+  (cytoplasm)
   Genes: 520999.6.860_6.peg

4. CTP Synthase (Glutamine), EC 6.3.4.2
   ATP + L-glutamine + H2O + UTP -> ADP + CTP + L-glutamate + 2 H+ + phosphate  (cytoplasm)
   Genes: 520999.6.2154_19.peg

5. dihydoorotic acid dehydrogenase (quinone8), EC 1.3.5.2
   (S)-dihydroorotate + Ubiquinone-8 -> Orotate + Ubiquinol-8  (cytoplasm)
   Genes: 520999.6.781_7.peg

6. Orotidine-5-phosphate pyrophosphate phosphoribosyltransferase, EC 2.4.2.10
   Orotate + 5-Phospho-alpha-D-ribose 1-diphosphate -> Orotidine 5-phosphate + Diphosphate  (cytoplasm)
   Genes: 520999.6.3367_13.peg

7. Orotidine-5-Phosphate Decarboxylase, EC 4.1.1.23
   H+ + Orotidine 5-phosphate -> CO2 + UMP  (cytoplasm)
   Genes: 520999.6.2592_14.peg

8. dihydroorotic acid (menaquinone-8), EC 1.3.5.2
   (S)-dihydroorotate + Menaquinone 8 -> Menaquinol 8 + Orotate  (cytoplasm)
   Genes: 520999.6.781_7.peg

9. (S)-Dihydroorotateoxygen oxidoreductase, EC 1.3.3.1
   (S)-dihydroorotate + O2 -> Hydrogen peroxide + Orotate  (cytoplasm)
   Genes: 520999.6.peg.781

10. Uridine Kinase (ATP:Uridine), EC 2.7.1.213, 2.7.1.48
   ATP + Uridine -> ADP + H+ + UMP  (cytoplasm)
   Genes: 520999.6.peg.2935

11. cytidine kinase (dCTP:Cytidine), EC 2.7.1.48
   Cytidine + dCTP -> CMP + dCDP + H+  (cytoplasm)
   Genes: 520999.6.peg.2935

12. cytidine kinase (dUTP:Cytidine), EC 2.7.1.48
   Cytidine + dUTP -> CMP + dUDP + H+  (cytoplasm)
   Genes: 520999.6.peg.2935

13. cytidine kinase (dATP:Cytidine), EC 2.7.1.48
   Cytidine + dATP -> CMP + dADP + H+  (cytoplasm)
   Genes: 520999.6.peg.2935

14. cytidine kinase (dGTP:Cytidine), EC 2.7.1.48
   Cytidine + dGTP -> CMP + dGDP + H+  (cytoplasm)
   Genes: 520999.6.peg.2935

15. cytidine kinase (dTTP:Cytidine), EC 2.7.1.48
   Cytidine + dTTP -> CMP + dTDP + H+  (cytoplasm)
   Genes: 520999.6.peg.2935

16. uridine kinase (GTP:Uridine), EC 2.7.1.48
   GTP + Uridine -> GDP + H+ + UMP  (cytoplasm)
   Genes: 520999.6.peg.2935

17. uridine kinase (ITP:Uridine), EC 2.7.1.48
   ITP(3-) + Uridine -> H+ + IDP(3-) + UMP  (cytoplasm)
   Genes: 520999.6.peg.2935

18. uridine kinase (UTP:Uridine), EC 2.7.1.48
   Uridine + UTP -> H+ + UDP + UMP  (cytoplasm)
   Genes: 520999.6.peg.2935

19. uridine kinase (dCTP:Uridine), EC 2.7.1.48
   dCTP + Uridine -> dCDP + H+ + UMP  (cytoplasm)
   Genes: 520999.6.peg.2935

20. uridine kinase (dUTP:Uridine), EC 2.7.1.48
   dUTP + Uridine -> dUDP + H+ + UMP  (cytoplasm)
   Genes: 520999.6.peg.2935

21. uridine kinase (dATP:Uridine), EC 2.7.1.48
   dATP + Uridine -> dADP + H+ + UMP  (cytoplasm)
   Genes: 520999.6.peg.2935

22. uridine kinase (dGTP:Uridine), EC 2.7.1.48
   dGTP + Uridine -> dGDP + H+ + UMP  (cytoplasm)
   Genes: 520999.6.peg.2935

23. uridine kinase (dTTP:Uridine), EC 2.7.1.48
   dTTP + Uridine -> dTDP + H+ + UMP  (cytoplasm)
   Genes: 520999.6.peg.2935

24. yUMP synthetase, EC 4.2.1.70
   alpha-D-Ribose 5-phosphate + uracil <-> H2O + Pseudouridine 5-phosphate  (cytoplasm)
   Genes: (520999.6.peg.1594 and 520999.6.peg.2063 and 520999.6.peg.3053 and 520999.6.peg.3210 and 520999.6.peg.3572 and 520999.6.peg.3617 and 520999.6.peg.3664 and 520999.6.peg.900) or (520999.6.peg.1594 and 520999.6.peg.2580 and 520999.6.peg.3210 and 520999.6.peg.3572 and 520999.6.peg.3617 and 520999.6.peg.3664)

Genes: 520999.6.876_5.peg, 520999.6.163_4.peg, 520999.6.164_1.peg, 520999.6.2154_19.peg, 520999.6.781_7.peg, 520999.6.peg.781, 520999.6.860_6.peg, 520999.6.2592_14.peg, 520999.6.3367_13.peg, 520999.6.peg.2935, 520999.6.peg.1594, 520999.6.peg.2063, 520999.6.peg.3053, 520999.6.peg.3210, 520999.6.peg.3572, 520999.6.peg.3617, 520999.6.peg.3664, 520999.6.peg.900, 520999.6.peg.2580

Subsystem: Pyrimidine synthesis